Pathway: Biosynthesis of secondary metabolites - Pelagerythrobacter marinus (part 2 of 3)
KEGG pathway pmas01110
Organism: Pelagerythrobacter marinus (Prokaryotes > Bacteria > Alphaproteobacteria > Pelagerythrobacter)
The steps and any description are KEGG's general ones. This genome's genes are matched to them by orthology.
Only part of this genome's gene assignments is listed here.

[Heme biosynthesis, plants and bacteria, glutamate => heme (module M00121, partly present)]
1) L-Glutamate <=> L-Glutamyl-tRNA(Glu). tRNA(Glu) + L-Glutamate + ATP <=> L-Glutamyl-tRNA(Glu) + Diphosphate + AMP (R05578, EC 6.1.1.17). Catalysed by glutamyl-tRNA synthetase: gltX (NCF86_07965), gltX (NCF86_10905).
2) L-Glutamyl-tRNA(Glu) <=> (S)-4-Amino-5-oxopentanoate. Reaction R04109.
3) (S)-4-Amino-5-oxopentanoate <=> 5-Aminolevulinate. Reaction R02272.
4) 5-Aminolevulinate <=> Porphobilinogen. 2 5-Aminolevulinate <=> Porphobilinogen + 2 H2O (R00036, EC 4.2.1.24). Catalysed by porphobilinogen synthase: hemB (NCF86_12780).
5) Porphobilinogen <=> Hydroxymethylbilane. 4 Porphobilinogen + H2O <=> Hydroxymethylbilane + 4 Ammonia (R00084, EC 2.5.1.61). Catalysed by hydroxymethylbilane synthase: hemC (NCF86_10000).
6) Hydroxymethylbilane <=> Uroporphyrinogen III. Reaction R03165.
7) Uroporphyrinogen III <=> Coproporphyrinogen III. Uroporphyrinogen III <=> Coproporphyrinogen III + 4 CO2 (R03197, EC 4.1.1.37). Catalysed by uroporphyrinogen decarboxylase: hemE (NCF86_12910).
8) Coproporphyrinogen III <=> Protoporphyrinogen IX. Coproporphyrinogen III + Oxygen <=> Protoporphyrinogen IX + 2 CO2 + 2 H2O (R03220, EC 1.3.3.3). Catalysed by coproporphyrinogen III oxidase: hemF (NCF86_09490).
9) Protoporphyrinogen IX => Protoporphyrin. Protoporphyrinogen IX + 3 Acceptor <=> Protoporphyrin + 3 Reduced acceptor (R12605, EC 1.3.99.-). Catalysed by protoporphyrinogen IX oxidase: NCF86_12905.
10) Protoporphyrin <=> Heme. Protoporphyrin + Fe2+ <=> Heme + 2 H+ (R00310, EC 4.98.1.1). Catalysed by protoporphyrin/coproporphyrin ferrochelatase: hemH (NCF86_14630).

[Ubiquinone biosynthesis, O2-independent, prokaryotes, chorismate (+ polyprenyl-PP) => ubiquinol (module M00989, partly present)]
1) Chorismate <=> 4-Hydroxybenzoate. Reaction R01302.
2) 4-Hydroxybenzoate + all-trans-Polyprenyl diphosphate <=> 4-Hydroxy-3-polyprenylbenzoate. Reaction R05000 (ubiA), as in step 2 of module M00117.
3) 4-Hydroxy-3-polyprenylbenzoate <=> 2-Polyprenylphenol. Reaction R04985.
4) 2-Polyprenylphenol <=> 2-Polyprenyl-6-hydroxyphenol. 2-Polyprenylphenol + Prephenate + Acceptor <=> 2-Polyprenyl-6-hydroxyphenol + Phenylpyruvate + CO2 + Reduced acceptor (R13439, EC 1.97.1.15). Catalysed by 2-(all-trans-polyprenyl)phenol 6-hydroxylase (prephenate) UbiU: NCF86_15605; 2-(all-trans-polyprenyl)phenol 6-hydroxylase (prephenate) UbiV: NCF86_15600.
5) 2-Polyprenyl-6-hydroxyphenol <=> 2-Polyprenyl-6-methoxyphenol. Reaction R08769 (ubiG), as in step 5 of module M00117.
6) 2-Polyprenyl-6-methoxyphenol <=> 2-Methoxy-6-all-trans-polyprenyl-1,4-benzoquinol. 2-Polyprenyl-6-methoxyphenol + Prephenate + Acceptor <=> 2-Methoxy-6-all-trans-polyprenyl-1,4-benzoquinol + Phenylpyruvate + CO2 + Reduced acceptor (R13440, EC 1.97.1.15). Catalysed by 2-(all-trans-polyprenyl)phenol 6-hydroxylase (prephenate) UbiU: NCF86_15605; 2-(all-trans-polyprenyl)phenol 6-hydroxylase (prephenate) UbiV: NCF86_15600.
7) 2-Methoxy-6-all-trans-polyprenyl-1,4-benzoquinol <=> 5-Methoxy-2-methyl-3-(all-trans-polyprenyl)benzene-1,4-diol. Reaction R09737 (NCF86_15065), as in step 7 of module M00117.
8) 5-Methoxy-2-methyl-3-(all-trans-polyprenyl)benzene-1,4-diol <=> 3-Demethylubiquinol. 5-Methoxy-2-methyl-3-(all-trans-polyprenyl)benzene-1,4-diol + Prephenate + Acceptor <=> 3-Demethylubiquinol + Phenylpyruvate + CO2 + Reduced acceptor (R13441, EC 1.97.1.15). Catalysed by 2-(all-trans-polyprenyl)phenol 6-hydroxylase (prephenate) UbiU: NCF86_15605; 2-(all-trans-polyprenyl)phenol 6-hydroxylase (prephenate) UbiV: NCF86_15600.
9) 3-Demethylubiquinol <=> Ubiquinol. Reaction R12657 (ubiG), as in step 9 of module M00117.

[Siroheme biosynthesis, glutamyl-tRNA => siroheme (module M00846, partly present)]
1) L-Glutamyl-tRNA(Glu) <=> (S)-4-Amino-5-oxopentanoate. Reaction R04109.
2) (S)-4-Amino-5-oxopentanoate <=> 5-Aminolevulinate. Reaction R02272.
3) 5-Aminolevulinate <=> Porphobilinogen. Reaction R00036 (hemB), as in step 4 of module M00121.
4) Porphobilinogen <=> Hydroxymethylbilane. Reaction R00084 (hemC), as in step 5 of module M00121.
5) Hydroxymethylbilane <=> Uroporphyrinogen III. Reaction R03165.
6) Uroporphyrinogen III <=> Precorrin 2. 2 S-Adenosyl-L-methionine + Uroporphyrinogen III <=> 2 S-Adenosyl-L-homocysteine + Precorrin 2 (R03194, EC 2.1.1.107). Catalysed by uroporphyrin-III C-methyltransferase / precorrin-2 dehydrogenase / sirohydrochlorin ferrochelatase: cobA (NCF86_02810); uroporphyrin-III C-methyltransferase: cobA (NCF86_02340).
7) Precorrin 2 <=> Sirohydrochlorin. Precorrin 2 + NAD+ <=> Sirohydrochlorin + NADH + H+ (R03947, EC 1.3.1.76). Catalysed by uroporphyrin-III C-methyltransferase / precorrin-2 dehydrogenase / sirohydrochlorin ferrochelatase: cobA.
8) Sirohydrochlorin <=> Siroheme. Siroheme + 2 H+ <=> Fe2+ + Sirohydrochlorin (R02864, EC 4.99.1.4). Catalysed by uroporphyrin-III C-methyltransferase / precorrin-2 dehydrogenase / sirohydrochlorin ferrochelatase: cobA.

[Ornithine-ammonia cycle (module M00978, partly present)]
1) Ammonia <=> L-Glutamine. ATP + L-Glutamate + Ammonia <=> ADP + Orthophosphate + L-Glutamine (R00253, EC 6.3.1.2). Catalysed by glutamine synthetase: glnA (NCF86_02115).
2) L-Glutamine <=> Carbamoyl phosphate. 2 ATP + L-Glutamine + HCO3- + H2O <=> 2 ADP + Orthophosphate + L-Glutamate + Carbamoyl phosphate (R00575, EC 6.3.5.5). Catalysed by carbamoyl-phosphate synthase large subunit: carB (NCF86_05130); carbamoyl-phosphate synthase small subunit: carA (NCF86_05120).
3) Carbamoyl phosphate <=> L-Citrulline. Carbamoyl phosphate + L-Ornithine <=> Orthophosphate + L-Citrulline (R01398, EC 2.1.3.3). Catalysed by ornithine carbamoyltransferase: argF (NCF86_12095).
4) L-Citrulline <=> N-(L-Arginino)succinate. ATP + L-Citrulline + L-Aspartate <=> AMP + Diphosphate + N-(L-Arginino)succinate (R01954, EC 6.3.4.5). Catalysed by argininosuccinate synthase: NCF86_07235, argG (NCF86_15530).
5) N-(L-Arginino)succinate <=> L-Arginine. N-(L-Arginino)succinate <=> Fumarate + L-Arginine (R01086, EC 4.3.2.1). Catalysed by argininosuccinate lyase: argH (NCF86_07765).
6) L-Arginine <=> CO2 + Ammonia. Reaction R13308.

[Pantothenate biosynthesis, valine/L-aspartate => pantothenate (module M00119, partly present)]
1) L-Valine <=> 3-Methyl-2-oxobutanoic acid. Reaction R01214 (NCF86_02885), as in step 5 of module M00019.
2) 3-Methyl-2-oxobutanoic acid <=> 2-Dehydropantoate. 5,10-Methylenetetrahydrofolate + 3-Methyl-2-oxobutanoic acid + H2O <=> Tetrahydrofolate + 2-Dehydropantoate (R01226, EC 2.1.2.11). Catalysed by 3-methyl-2-oxobutanoate hydroxymethyltransferase: panB (NCF86_06050).
3) 2-Dehydropantoate <=> (R)-Pantoate. Reaction R02472.
4) New starting compound: L-Aspartate <=> beta-Alanine. Reaction R00489.
5) (R)-Pantoate + beta-Alanine <=> Pantothenate. ATP + (R)-Pantoate + beta-Alanine <=> AMP + Diphosphate + Pantothenate (R02473, EC 6.3.2.1). Catalysed by pantoate--beta-alanine ligase: panC (NCF86_12285).

[Lutein biosynthesis, plants, lycopene => lutein (module M01040, partly present)]
1) Lycopene <=> delta-Carotene. Reaction R06963.
2) delta-Carotene <=> alpha-Carotene (R06962, EC 5.5.1.19). Catalysed by lycopene beta-cyclase: crtY.
3) alpha-Carotene <=> Zeinoxanthin. alpha-Carotene + 2 Reduced ferredoxin + H+ + Oxygen <=> Zeinoxanthin + 2 Oxidized ferredoxin + H2O (R07530, EC 1.14.15.24). Catalysed by beta-carotene 3-hydroxylase: NCF86_08890.
4) Zeinoxanthin <=> Lutein. Reaction R07531.

[Further reactions]
3-Oxo-OPC8-CoA <=> OPC6-CoA. OPC6-CoA + Acetyl-CoA <=> CoA + 3-Oxo-OPC8-CoA (R07891, EC 2.3.1.16). Catalysed by acetyl-CoA acyltransferase: NCF86_01950, NCF86_10105, NCF86_14770.
3-Oxo-OPC6-CoA <=> OPC4-CoA. OPC4-CoA + Acetyl-CoA <=> CoA + 3-Oxo-OPC6-CoA (R07895, EC 2.3.1.16). Catalysed by acetyl-CoA acyltransferase: NCF86_01950, NCF86_10105, NCF86_14770.
3-Oxo-OPC4-CoA <=> (+)-7-Isojasmonic acid CoA. (+)-7-Isojasmonic acid CoA + Acetyl-CoA <=> CoA + 3-Oxo-OPC4-CoA (R07899, EC 2.3.1.16). Catalysed by acetyl-CoA acyltransferase: NCF86_01950, NCF86_10105, NCF86_14770.
Acetyl-CoA <=> Acetoacetyl-CoA. 2 Acetyl-CoA <=> CoA + Acetoacetyl-CoA (R00238, EC 2.3.1.16, 2.3.1.9). Catalysed by acetyl-CoA C-acetyltransferase: NCF86_01950, NCF86_08100, NCF86_09075, NCF86_10105, NCF86_13710, NCF86_14195, NCF86_14380, NCF86_14385, NCF86_14770, NCF86_16985.
Chorismate <=> Isochorismate (R01717, EC 5.4.4.2). Catalysed by isochorismate synthase: NCF86_04785.
2-Phosphoglycolate <=> Glycolate. 2-Phosphoglycolate + H2O <=> Glycolate + Orthophosphate (R01334, EC 3.1.3.18). Catalysed by phosphoglycolate phosphatase: NCF86_01860, NCF86_02395.
Hydrogen peroxide <=> Oxygen. 2 Hydrogen peroxide <=> Oxygen + 2 H2O (R00009, EC 1.11.1.6). Catalysed by catalase: NCF86_09595.
Glycine <=> L-Serine. 5,10-Methylenetetrahydrofolate + Glycine + H2O <=> Tetrahydrofolate + L-Serine (R00945, EC 2.1.2.1). Catalysed by glycine hydroxymethyltransferase: NCF86_05080.
Hydroxypyruvate <=> D-Glycerate. D-Glycerate + NAD+ <=> Hydroxypyruvate + NADH + H+ (R01388, EC 1.1.1.26). Catalysed by glyoxylate reductase: NCF86_08115.
Glycine <=> Ammonia. Glycine + Tetrahydrofolate + NAD+ <=> 5,10-Methylenetetrahydrofolate + Ammonia + CO2 + NADH + H+ (R01221, EC 1.4.1.27). Catalysed by glycine cleavage system P protein (glycine dehydrogenase): gcvP (NCF86_16750); glycine cleavage system P protein (glycine dehydrogenase) subunit 1: gcvPA (NCF86_14240); glycine cleavage system P protein (glycine dehydrogenase) subunit 2: gcvPB (NCF86_14245); dihydrolipoyl dehydrogenase: lpdA (NCF86_05585), lpdA (NCF86_07325); glycine cleavage system T protein (aminomethyltransferase): gcvT (NCF86_14230), gcvT (NCF86_16740); glycine cleavage system H protein: gcvH (NCF86_14235), gcvH (NCF86_16745).
Demethylmenaquinol <=> Menaquinol. Demethylmenaquinol + S-Adenosyl-L-methionine <=> Menaquinol + S-Adenosyl-L-homocysteine (R09736, EC 2.1.1.163). Catalysed by demethylmenaquinone methyltransferase / 2-methoxy-6-polyprenyl-1,4-benzoquinol methylase: NCF86_15065.
3,4-Dihydroxy-L-phenylalanine <=> 4,5-seco-Dopa. 3,4-Dihydroxy-L-phenylalanine + Oxygen <=> 4,5-seco-Dopa (R08836, EC 1.13.11.-). Catalysed by 4,5-DOPA dioxygenase extradiol: ygiD (NCF86_16170).
D-Fructose 6-phosphate <=> D-Mannose 6-phosphate. D-Mannose 6-phosphate <=> D-Fructose 6-phosphate (R00772, EC 5.3.1.8). Catalysed by mannose-6-phosphate isomerase: NCF86_00725.
D-Mannose 6-phosphate <=> D-Mannose 1-phosphate (R01818, EC 5.4.2.8). Catalysed by phosphomannomutase: NCF86_12270.
D-Mannose 1-phosphate <=> GDP-mannose. GTP + D-Mannose 1-phosphate <=> Diphosphate + GDP-mannose (R00885, EC 2.7.7.13). Catalysed by mannose-1-phosphate guanylyltransferase: NCF86_00720.
Glycine <=> 5-Aminolevulinate. Succinyl-CoA + Glycine <=> 5-Aminolevulinate + CoA + CO2 (R00830, EC 2.3.1.37). Catalysed by 5-aminolevulinate synthase: hemA (NCF86_06030).
Indoleglycerol phosphate <=> Indole. Indoleglycerol phosphate <=> Indole + D-Glyceraldehyde 3-phosphate (R02340, EC 4.2.1.20). Catalysed by tryptophan synthase alpha chain: trpA; tryptophan synthase beta chain: trpB.
L-Methionine <=> S-Adenosyl-L-methionine. Orthophosphate + Diphosphate + S-Adenosyl-L-methionine <=> ATP + L-Methionine + H2O (R00177, EC 2.5.1.6). Catalysed by S-adenosylmethionine synthetase: metK (NCF86_11025), metK (NCF86_16505).
L-Tryptophan <=> 7-Chloro-L-tryptophan. L-Tryptophan + FADH2 + Cl- + Oxygen + H+ <=> 7-Chloro-L-tryptophan + FAD + 2 H2O (R09570, EC 1.14.19.9). Catalysed by tryptophan 7-halogenase: NCF86_01535, NCF86_14410.
Canthaxanthin <=> Phoenicoxanthin. Canthaxanthin + 2 Reduced ferredoxin + H+ + Oxygen <=> Phoenicoxanthin + 2 Oxidized ferredoxin + H2O (R07568, EC 1.14.15.24). Catalysed by beta-carotene 3-hydroxylase: NCF86_08890.
Phoenicoxanthin <=> Astaxanthin. Phoenicoxanthin + 2 Reduced ferredoxin + H+ + Oxygen <=> Astaxanthin + 2 Oxidized ferredoxin + H2O (R07572, EC 1.14.15.24). Catalysed by beta-carotene 3-hydroxylase: NCF86_08890.
L-Arogenate <=> L-Phenylalanine. L-Arogenate <=> L-Phenylalanine + H2O + CO2 (R00691, EC 4.2.1.51). Catalysed by prephenate dehydratase: NCF86_00080.
L-Glutamate + L-Cysteine => gamma-L-Glutamyl-L-cysteine. ATP + L-Glutamate + L-Cysteine <=> ADP + Orthophosphate + gamma-L-Glutamyl-L-cysteine (R00894, EC 6.3.2.2). Catalysed by glutamate---cysteine ligase: NCF86_06980.
L-Histidine => Hercynine. L-Histidine + 3 S-Adenosyl-L-methionine + H+ <=> Hercynine + 3 S-Adenosyl-L-homocysteine (R01169, EC 2.1.1.44). Catalysed by L-histidine Nalpha-methyltransferase: egtD (NCF86_02745).
trans,trans-Farnesyl diphosphate <=> di-trans,poly-cis-Undecaprenyl diphosphate. trans,trans-Farnesyl diphosphate + 8 Isopentenyl diphosphate <=> di-trans,poly-cis-Undecaprenyl diphosphate + 8 Diphosphate (R06447, EC 2.5.1.31). Catalysed by undecaprenyl diphosphate synthase: uppS (NCF86_06335).
trans,trans-Farnesyl diphosphate <=> all-trans-Octaprenyl diphosphate. trans,trans-Farnesyl diphosphate + 5 Isopentenyl diphosphate <=> all-trans-Octaprenyl diphosphate + 5 Diphosphate (R09248, EC 2.5.1.90). Catalysed by octaprenyl-diphosphate synthase: NCF86_06440, ispB (NCF86_15445).
Acyl-carrier protein + Malonyl-CoA <=> Malonyl-[acyl-carrier protein]. Malonyl-CoA + Acyl-carrier protein <=> CoA + Malonyl-[acyl-carrier protein] (R01626, EC 2.3.1.39). Catalysed by [acyl-carrier-protein] S-malonyltransferase: fabD (NCF86_03215).
Acetyl-CoA <=> Malonyl-CoA. ATP + Acetyl-CoA + HCO3- <=> ADP + Orthophosphate + Malonyl-CoA (R00742, EC 6.4.1.2). Catalysed by acetyl-CoA carboxylase, biotin carboxylase subunit: accC (NCF86_06540), accC (NCF86_15130); acetyl-CoA carboxylase carboxyl transferase subunit alpha: NCF86_05885; acetyl-CoA carboxylase carboxyl transferase subunit beta: accD (NCF86_07580); acetyl-CoA carboxylase biotin carboxyl carrier protein: accB (NCF86_06535), accB (NCF86_15135).
Acetate <=> Acetyl-CoA. ATP + Acetate + CoA <=> AMP + Diphosphate + Acetyl-CoA (R00235, EC 6.2.1.1). Catalysed by acetyl-CoA synthetase: acs (NCF86_05265).
Propanoyl-CoA + Acetyl-CoA <=> 2-Methylacetoacetyl-CoA. Propanoyl-CoA + Acetyl-CoA <=> CoA + 2-Methylacetoacetyl-CoA (R00927, EC 2.3.1.16). Catalysed by acetyl-CoA acyltransferase: NCF86_01950, NCF86_10105, NCF86_14770.
cis-beta-D-Glucosyl-2-hydroxycinnamate <=> cis-2-Hydroxycinnamate. cis-beta-D-Glucosyl-2-hydroxycinnamate + H2O <=> cis-2-Hydroxycinnamate + D-Glucose (R04998, EC 3.2.1.21). Catalysed by beta-glucosidase: bglX (NCF86_01180), NCF86_14400; beta-glucosidase: NCF86_01195.
Malonyl-CoA <=> Dodecanoyl-[acyl-carrier protein]. Malonyl-CoA + Acetyl-CoA <=> Dodecanoyl-[acyl-carrier protein] (R11671). Catalysed by 3-oxoacyl-[acyl-carrier protein] reductase: fabG (NCF86_03220), NCF86_08555, NCF86_09605, fabG (NCF86_16990); enoyl-[acyl-carrier protein] reductase I: fabI (NCF86_12625); [acyl-carrier-protein] S-malonyltransferase: fabD.
Oxaloacetate <=> Phosphoenolpyruvate. ATP + Oxaloacetate <=> ADP + Phosphoenolpyruvate + CO2 (R00341, EC 4.1.1.49). Catalysed by phosphoenolpyruvate carboxykinase (ATP): NCF86_07630.
Phosphoenolpyruvate + Glycerone <=> Pyruvate + Glycerone phosphate (R01012, EC 2.7.1.121). Catalysed by phosphoenolpyruvate---glycerone phosphotransferase subunit DhaK: dhaK (NCF86_16010).
Pyruvate <=> Phosphoenolpyruvate. ATP + Pyruvate <=> ADP + Phosphoenolpyruvate (R00200, EC 2.7.1.40). Catalysed by pyruvate kinase: pyk (NCF86_10900).
Pyruvate <=> Acetyl-CoA. Pyruvate + CoA + NAD+ <=> Acetyl-CoA + CO2 + NADH + H+ (R00209, EC 1.2.1.104). Catalysed by pyruvate dehydrogenase E1 component subunit alpha: pdhA (NCF86_05835); pyruvate dehydrogenase E1 component subunit beta: NCF86_05830; dihydrolipoyl dehydrogenase: lpdA; pyruvate dehydrogenase E2 component (dihydrolipoyllysine-residue acetyltransferase): NCF86_05570.
Pyruvate <=> Acetyl-CoA. 2 Reduced ferredoxin + Acetyl-CoA + CO2 + 2 H+ <=> 2 Oxidized ferredoxin + Pyruvate + CoA (R01196, EC 1.2.7.11). Catalysed by 2-oxoglutarate/2-oxoacid ferredoxin oxidoreductase subunit alpha: NCF86_07130; 2-oxoglutarate/2-oxoacid ferredoxin oxidoreductase subunit beta: NCF86_07125.
Sinapyl alcohol <=> Syringyl lignin (R03919, EC 1.11.1.21). Catalysed by catalase-peroxidase: katG (NCF86_10805).
L-Tyrosine <=> 3-(4-Hydroxyphenyl)pyruvate. L-Tyrosine + 2-Oxoglutarate <=> 3-(4-Hydroxyphenyl)pyruvate + L-Glutamate (R00734, EC 2.6.1.57, 2.6.1.9). Catalysed by histidinol-phosphate aminotransferase: hisC; aromatic-amino-acid transaminase: NCF86_10200.
Coniferyl alcohol <=> Guaiacyl lignin (R02596, EC 1.11.1.21). Catalysed by catalase-peroxidase: katG.
4-Coumaryl alcohol <=> p-Hydroxyphenyl lignin (R04007, EC 1.11.1.21). Catalysed by catalase-peroxidase: katG.
all-trans-Neurosporene <=> beta-Zeacarotene (R04801, EC 5.5.1.19). Catalysed by lycopene beta-cyclase: crtY.
Dimethylallyl diphosphate <=> tRNA containing 6-isopentenyladenosine. Dimethylallyl diphosphate + tRNA adenine <=> Diphosphate + tRNA containing 6-isopentenyladenosine (R01122, EC 2.5.1.75). Catalysed by tRNA dimethylallyltransferase: miaA (NCF86_04965).
Dimethylallyl diphosphate <=> 1-Hydroxy-2-methyl-2-butenyl 4-diphosphate. Dimethylallyl diphosphate + 2 Oxidized ferredoxin + H2O <=> 1-Hydroxy-2-methyl-2-butenyl 4-diphosphate + 2 Reduced ferredoxin + 2 H+ (R08210, EC 1.17.7.4). Catalysed by 4-hydroxy-3-methylbut-2-en-1-yl diphosphate reductase: ispH.
Isochorismate <=> (2S,3S)-2,3-Dihydro-2,3-dihydroxybenzoate. Isochorismate + H2O <=> (2S,3S)-2,3-Dihydro-2,3-dihydroxybenzoate + Pyruvate (R03037, EC 3.3.2.1). Catalysed by bifunctional isochorismate lyase / aryl carrier protein: NCF86_04775.
(2S,3S)-2,3-Dihydro-2,3-dihydroxybenzoate <=> 2,3-Dihydroxybenzoate. (2S,3S)-2,3-Dihydro-2,3-dihydroxybenzoate + NAD+ <=> 2,3-Dihydroxybenzoate + NADH + H+ (R01505, EC 1.3.1.28). Catalysed by 2,3-dihydro-2,3-dihydroxybenzoate dehydrogenase: dhbA (NCF86_04760).
2,3-Dihydroxybenzoate <=> Enterochelin. 6 ATP + 3 2,3-Dihydroxybenzoate + 3 L-Serine <=> Enterochelin + 6 AMP + 6 Diphosphate (R07644, EC 6.3.2.14). Catalysed by bifunctional isochorismate lyase / aryl carrier protein: NCF86_04775; 2,3-dihydroxybenzoate---[aryl-carrier protein] ligase: NCF86_04780; L-serine---[L-seryl-carrier protein] ligase: NCF86_04765.
Isochorismate <=> Salicylate. Isochorismate <=> Salicylate + Pyruvate (R06602, EC 4.2.99.21). Catalysed by isochorismate pyruvate lyase: NCF86_05065.
Diacetyl <=> (S)-Acetoin. Diacetyl + NADH + H+ <=> (S)-Acetoin + NAD+ (R09078, EC 1.1.1.304). Catalysed by meso-butanediol dehydrogenase / (S,S)-butanediol dehydrogenase / diacetyl reductase: NCF86_17065.
L-Valine <=> 3-Methyl-2-oxobutanoic acid. L-Valine + H2O + NAD+ <=> 3-Methyl-2-oxobutanoic acid + Ammonia + NADH + H+ (R01434, EC 1.4.1.9). Catalysed by leucine dehydrogenase: NCF86_06290, NCF86_10415.
L-Isoleucine <=> (S)-3-Methyl-2-oxopentanoic acid. L-Isoleucine + NAD+ + H2O <=> (S)-3-Methyl-2-oxopentanoic acid + Ammonia + NADH + H+ (R02196, EC 1.4.1.9). Catalysed by leucine dehydrogenase: NCF86_06290, NCF86_10415.
2-Oxoglutarate <=> Succinyl-CoA. 2 Reduced ferredoxin + Succinyl-CoA + CO2 + 2 H+ <=> 2 Oxidized ferredoxin + 2-Oxoglutarate + CoA (R01197, EC 1.2.7.11, 1.2.7.3). Catalysed by 2-oxoglutarate/2-oxoacid ferredoxin oxidoreductase subunit alpha: NCF86_07130; 2-oxoglutarate/2-oxoacid ferredoxin oxidoreductase subunit beta: NCF86_07125.
2-Oxoglutarate <=> Succinyl-CoA. 2-Oxoglutarate + CoA + NAD+ <=> Succinyl-CoA + CO2 + NADH + H+ (R08549, EC 1.2.1.105). Catalysed by 2-oxoglutarate dehydrogenase E1 component: NCF86_07310; dihydrolipoyl dehydrogenase: lpdA; 2-oxoglutarate dehydrogenase E2 component (dihydrolipoamide succinyltransferase): odhB (NCF86_07315).
L-Glutamate <=> 2-Oxoglutarate. 2 L-Glutamate + NADP+ <=> L-Glutamine + 2-Oxoglutarate + NADPH + H+ (R00114, EC 1.4.1.13). Catalysed by glutamate synthase (NADPH) large chain: gltB (NCF86_14800), gltB (NCF86_15325); glutamate synthase (NADPH) small chain: NCF86_14805, gltD (NCF86_15320).
L-Glutamate <=> L-Glutamyl 5-phosphate. ATP + L-Glutamate <=> ADP + L-Glutamyl 5-phosphate (R00239, EC 2.7.2.11). Catalysed by glutamate 5-kinase: proB (NCF86_02310), proB (NCF86_08590).
L-Glutamate <=> N-Acetyl-L-glutamate. Acetyl-CoA + L-Glutamate <=> CoA + N-Acetyl-L-glutamate (R00259, EC 2.3.1.1). Catalysed by glutamate N-acetyltransferase / amino-acid N-acetyltransferase: argJ (NCF86_03950).
N-Acetyl-L-glutamate <=> N-Acetyl-L-glutamate 5-phosphate. ATP + N-Acetyl-L-glutamate <=> ADP + N-Acetyl-L-glutamate 5-phosphate (R02649, EC 2.7.2.8). Catalysed by acetylglutamate kinase: argB (NCF86_13695).
Uroporphyrinogen I <=> Coproporphyrinogen I. Uroporphyrinogen I <=> Coproporphyrinogen I + 4 CO2 (R04972, EC 4.1.1.37). Catalysed by uroporphyrinogen decarboxylase: hemE.
Heme <=> Heme O. Heme + H2O + trans,trans-Farnesyl diphosphate <=> Heme O + Diphosphate (R07411, EC 2.5.1.141). Catalysed by heme o synthase: NCF86_08450.
Heme O <=> Heme A. Heme O + H2O + 2 Acceptor <=> Heme A + 2 Reduced acceptor (R07412, EC 1.17.99.9). Catalysed by heme a synthase: NCF86_13545.
3-Phospho-D-glycerate <=> 3-Phospho-D-glyceroyl phosphate. ATP + 3-Phospho-D-glycerate <=> ADP + 3-Phospho-D-glyceroyl phosphate (R01512, EC 2.7.2.3). Catalysed by phosphoglycerate kinase: NCF86_06175, pgk (NCF86_16640).
3-Phospho-D-glycerate <=> 3-Phosphonooxypyruvate. 3-Phospho-D-glycerate + NAD+ <=> 3-Phosphonooxypyruvate + NADH + H+ (R01513, EC 1.1.1.95). Catalysed by D-3-phosphoglycerate dehydrogenase / 2-oxoglutarate reductase: serA (NCF86_07800), serA (NCF86_16700).
L-Serine <=> Pyruvate. L-Serine <=> Pyruvate + Ammonia (R00220, EC 4.3.1.19). Catalysed by threonine dehydratase: NCF86_02090, NCF86_04845.
L-Serine <=> O-Phospho-L-serine. O-Phospho-L-serine + H2O <=> L-Serine + Orthophosphate (R00582, EC 3.1.3.3). Catalysed by phosphoserine phosphatase: serB (NCF86_04970).
O-Phospho-L-serine <=> 3-Phosphonooxypyruvate. O-Phospho-L-serine + 2-Oxoglutarate <=> 3-Phosphonooxypyruvate + L-Glutamate (R04173, EC 2.6.1.52). Catalysed by phosphoserine aminotransferase: NCF86_07805.
L-Serine <=> L-Cysteine. L-Serine + Hydrogen sulfide <=> L-Cysteine + H2O (R00891, EC 4.2.1.22). Catalysed by cystathionine beta-synthase: NCF86_16360.
L-Serine <=> L-Cystathionine. L-Serine + L-Homocysteine <=> L-Cystathionine + H2O (R01290, EC 4.2.1.22). Catalysed by cystathionine beta-synthase: NCF86_16360.
L-Cystathionine <=> L-Cysteine. L-Cystathionine + H2O <=> L-Cysteine + Ammonia + 2-Oxobutanoate (R01001, EC 4.4.1.1). Catalysed by cystathionine gamma-lyase: NCF86_16355.
L-Cystathionine <=> L-Homocysteine. L-Cystathionine + H2O <=> L-Homocysteine + Ammonia + Pyruvate (R01286, EC 4.4.1.13). Catalysed by cysteine-S-conjugate beta-lyase: metC (NCF86_02350), metC (NCF86_16285).
L-Homocysteine <=> L-Methionine. 5-Methyltetrahydrofolate + L-Homocysteine <=> Tetrahydrofolate + L-Methionine (R00946, EC 2.1.1.13). Catalysed by 5-methyltetrahydrofolate--homocysteine methyltransferase: NCF86_14215, metH (NCF86_14225).
2-(2'-Methylthio)ethylmalic acid <=> 3-(2'-Methylthio)ethylmalic acid (R08620, EC 4.2.1.170). Catalysed by 3-isopropylmalate/(R)-2-methylmalate dehydratase large subunit: leuC.
2-Oxo-5-methylthiopentanoic acid <=> Homomethionine. 2-Oxo-5-methylthiopentanoic acid + L-Amino acid <=> Homomethionine + 2-Oxo acid (R08622, EC 2.6.1.-). Catalysed by branched-chain amino acid aminotransferase: NCF86_02885.
L-Homocysteine <=> L-Methionine. 5-Methyltetrahydropteroyltri-L-glutamate + L-Homocysteine <=> Tetrahydropteroyltri-L-glutamate + L-Methionine (R04405, EC 2.1.1.14). Catalysed by 5-methyltetrahydropteroyltriglutamate--homocysteine methyltransferase: metE (NCF86_03865).
D-Glycerate <=> 2-Phospho-D-glycerate. D-Glycerate + ATP <=> 2-Phospho-D-glycerate + ADP (R08572, EC 2.7.1.165). Catalysed by glycerate 2-kinase: garK (NCF86_15755), NCF86_16965.
2-Phospho-D-glycerate <=> Phosphoenolpyruvate. 2-Phospho-D-glycerate <=> Phosphoenolpyruvate + H2O (R00658, EC 4.2.1.11). Catalysed by enolase 1/2/3: eno (NCF86_05165).
2-Phospho-D-glycerate <=> 3-Phospho-D-glycerate (R01518, EC 5.4.2.11). Catalysed by 2,3-bisphosphoglycerate-dependent phosphoglycerate mutase: gpmA (NCF86_12390).
Ammonia <=> L-Glutamine. L-Glutamine + H2O <=> L-Glutamate + Ammonia (R00256, EC 3.5.1.2, 6.3.5.5). Catalysed by carbamoyl-phosphate synthase large subunit: carB; carbamoyl-phosphate synthase small subunit: carA; phosphoribosylformylglycinamidine synthase subunit PurQ / glutaminase: purQ (NCF86_08620).
L-Proline <=> (S)-1-Pyrroline-5-carboxylate. L-Proline + NAD+ <=> (S)-1-Pyrroline-5-carboxylate + NADH + H+ (R01248, EC 1.5.1.2). Catalysed by pyrroline-5-carboxylate reductase: NCF86_08595.
L-Proline <=> (S)-1-Pyrroline-5-carboxylate. L-Proline + NADP+ <=> (S)-1-Pyrroline-5-carboxylate + NADPH + H+ (R01251, EC 1.5.1.2). Catalysed by pyrroline-5-carboxylate reductase: NCF86_08595.
